JX_bin_12_pep (JianfengLiu1/Biohydrogen_GEMs_iMeta): Purine and Pyrimidine Biosynthesis
Organism: an organism or community that the file does not name
20 reactions and 15 genes.
The model file names no subsystems; reactions are grouped by the subsystem or pathway that their identifiers have in BiGG, VMH, KEGG or MetaCyc, so a group may be only a fragment of its pathway.

1. Phosphoribosylaminoimidazolecarboxamide formyltransferase (AICART), EC 2.1.2.3
   10-Formyltetrahydrofolate + 5-Amino-1-(5-Phospho-D-ribosyl)imidazole-4-carboxamide <=> 5-Formamido-1-(5-phospho-D-ribosyl)imidazole-4-carboxamide + 5,6,7,8-Tetrahydrofolate  (cytosol)
   Genes: JX_bin_12_GM000774
   Rhea 22192, 22193; KEGG R04560; MetaNetX MNXR95639

2. IMP cyclohydrolase (IMPC), EC 2.1.2.3, 3.5.4.10
   H2O + IMP <=> 5-Formamido-1-(5-phospho-D-ribosyl)imidazole-4-carboxamide  (cytosol)
   Genes: JX_bin_12_GM000774
   Rhea 18445, 18446; KEGG R01127; MetaNetX MNXR100783

3. Phosphoribosylglycinamide formyltransferase (GARFT), EC 2.1.2.2
   10-Formyltetrahydrofolate + N1-(5-Phospho-D-ribosyl)glycinamide <=> N2-Formyl-N1-(5-phospho-D-ribosyl)glycinamide + H+ + 5,6,7,8-Tetrahydrofolate  (cytosol)
   Genes: JX_bin_12_GM000773
   Rhea 15053, 15054; KEGG R04325; MetaNetX MNXR99623

4. Phosphoribosylformylglycinamidine synthase (PRFGS), EC 6.3.5.3
   ATP + N2-Formyl-N1-(5-phospho-D-ribosyl)glycinamide + L-Glutamine + H2O => ADP + 2-(Formamido)-N1-(5-phospho-D-ribosyl)acetamidine + L-Glutamate + 2 H+ + Phosphate  (cytosol)
   Genes: JX_bin_12_GM001279
   Rhea 17129, 17130; MetaNetX MNXR138721

5. Phosphoribosylaminoimidazole synthase (PRAIS), EC 6.3.3.1
   ATP + 2-(Formamido)-N1-(5-phospho-D-ribosyl)acetamidine => ADP + 5-amino-1-(5-phospho-D-ribosyl)imidazole + H+ + Phosphate  (cytosol)
   Genes: JX_bin_12_GM000772
   Rhea 23032, 23033; MetaNetX MNXR138720

6. Phosphoribosylaminoimidazole carboxylase (AIRC2), EC 6.3.4.18
   5-amino-1-(5-phospho-D-ribosyl)imidazole + ATP + Bicarbonate => 5-phosphoribosyl-5-carboxyaminoimidazole + ADP + H+ + Phosphate  (cytosol)
   Genes: JX_bin_12_GM001615
   Rhea 19317, 19318; MetaNetX MNXR95644

7. Phosphoribosylaminoimidazole carboxylase (mutase rxn) (AIRC3), EC 5.4.99.18
   5-amino-1-(5-phospho-D-ribosyl)imidazole-4-carboxylate <=> 5-phosphoribosyl-5-carboxyaminoimidazole  (cytosol)
   Genes: JX_bin_12_GM001615
   Rhea 13193, 13194; KEGG R07405; MetaNetX MNXR95645

8. Aspartate carbamoyltransferase (ASPCT), EC 2.1.3.2
   L-Aspartate + Carbamoyl phosphate => N-Carbamoyl-L-aspartate + H+ + Phosphate  (cytosol)
   Genes: JX_bin_12_GM001725
   Rhea 20013, 20014; KEGG R01397; MetaNetX MNXR96080

9. Dihydroorotase (DHORTS), EC 3.5.2.3
   (S)-Dihydroorotate + H2O <=> N-Carbamoyl-L-aspartate + H+  (cytosol)
   Rhea 24296, 24297; KEGG R01993; MetaNetX MNXR97428

10. CTP synthase (glutamine) (CTPS2), EC 6.3.4.2
   ATP + L-Glutamine + H2O + UTP => ADP + CTP + L-Glutamate + 2 H+ + Phosphate  (cytosol)
   Genes: JX_bin_12_GM000069
   Rhea 26426, 26427; KEGG R00573; MetaNetX MNXR96945

11. Dihydroorotic acid (menaquinone-8) (DHORD5)
   (S)-Dihydroorotate + Menaquinone 8 => Menaquinol 8 + Orotate  (cytosol)
   Genes: JX_bin_12_GM000167 and JX_bin_12_GM000168
   Rhea 29199, 29200; MetaNetX MNXR97421

12. Orotate phosphoribosyltransferase (ORPT), EC 2.4.2.10
   Orotidine 5'-phosphate + Diphosphate <=> Orotate + 5-Phospho-alpha-D-ribose 1-diphosphate  (cytosol)
   Genes: JX_bin_12_GM001253
   Rhea 10380, 10381; KEGG R01870; MetaNetX MNXR102231

13. Glutamine phosphoribosyldiphosphate amidotransferase (GLUPRT), EC 2.4.2.14
   L-Glutamine + H2O + 5-Phospho-alpha-D-ribose 1-diphosphate => L-Glutamate + Diphosphate + 5-Phospho-beta-D-ribosylamine  (cytosol)
   Genes: JX_bin_12_GM000771
   Rhea 14905, 14906; KEGG R01072; MetaNetX MNXR100287

14. Phosphoribosylglycinamide synthase (PRAGSr), EC 6.3.4.13
   ATP + Glycine + 5-Phospho-beta-D-ribosylamine <=> ADP + N1-(5-Phospho-D-ribosyl)glycinamide + H+ + Phosphate  (cytosol)
   Genes: JX_bin_12_GM000775
   KEGG R04144; MetaNetX MNXR103139

15. Dihydoorotic acid dehydrogenase  irreversible (DHORDi), EC 1.3.99.11
   (S)-Dihydroorotate + O2 => Hydrogen peroxide + Orotate  (cytosol)
   Genes: JX_bin_12_GM000167
   Rhea 15441, 15442; MetaNetX MNXR97426

16. IMP dehydrogenase (IMPD), EC 1.1.1.205
   H2O + IMP + NAD+ => H+ + NADH + Xanthosine 5'-phosphate  (cytosol)
   Genes: JX_bin_12_GM001371
   Rhea 11708, 11709; KEGG R01130; MetaNetX MNXR100830

17. GMP synthase (GMPS), EC 6.3.5.2
   ATP + Ammonium + Xanthosine 5'-phosphate => AMP + GMP + 2 H+ + Diphosphate  (cytosol)
   Genes: JX_bin_12_GM000086
   Rhea 18301, 18302; KEGG R01230; MetaNetX MNXR100383

18. Guanylate kinase  GMPdATP (GK2), EC 2.7.4.8
   DATP + GMP <=> DADP + GDP  (cytosol)
   Genes: JX_bin_12_GM001235
   MetaNetX MNXR100145

19. GMP synthase (GMPS2), EC 6.3.5.2
   ATP + L-Glutamine + H2O + Xanthosine 5'-phosphate => AMP + L-Glutamate + GMP + 2 H+ + Diphosphate  (cytosol)
   Genes: JX_bin_12_GM000086
   Rhea 11680, 11681; KEGG R01231; MetaNetX MNXR100384

20. Orotidine-5'-phosphate decarboxylase (OMPDC), EC 4.1.1.23
   H+ + Orotidine 5'-phosphate => CO2 + UMP  (cytosol)
   Rhea 11596, 11597; KEGG R00965; MetaNetX MNXR102190